A KEGG organism pathway
Organism: Helicobacter pylori HPAG1 (Prokaryotes > Bacteria > Campylobacterota > Helicobacter)
The steps and any description are KEGG's general ones. This genome's genes are matched to them by orthology.

## Genes
  HPAG1_0564: endonuclease III [K10773; EC 3.2.2.-, 4.2.99.18]
  HPAG1_1294: uracil-DNA glycosylase [K03648; EC 3.2.2.27]
  HPAG1_0140: A/G-specific adenine glycosylase [K03575; EC 3.2.2.31]
  HPAG1_0635: hypothetical protein [K21929; EC 3.2.2.27]
  HPAG1_1389: exodeoxyribonuclease [K01142; EC 3.1.11.2]
  HPAG1_0343: single-stranded-DNA specific exonuclease [K07462; EC 3.1.-.-]
  HPAG1_0596: DNA ligase [K01972; EC 6.5.1.2]

Name of this pathway: Base excision repair - Helicobacter pylori HPAG1
KEGG pathway hpa03410
Class: Genetic Information Processing > Replication and repair

Base excision repair (BER) is the predominant DNA damage repair pathway for the processing of small base lesions, derived from oxidation and alkylation damages. BER is normally defined as DNA repair initiated by lesion-specific DNA glycosylases and completed by either of the two sub-pathways: short-patch BER where only one nucleotide is replaced and long-patch BER where 2-13 nucleotides are replaced. Each sub-pathway of BER relies on the formation of protein complexes that assemble at the site of the DNA lesion and facilitate repair in a coordinated fashion. This process of complex formation appears to provide an increase in specificity and efficiency to the BER pathway, thereby facilitating the maintenance of genome integrity by preventing the accumulation of highly toxic repair intermediates.
